Fatty acid synthesis in Acinetobacter johnsonii SH046
Subsystem of AGORA2 Acinetobacter johnsonii SH046, a genome-scale metabolic model of Acinetobacter johnsonii SH046, version 2.01. It holds 129 reactions and 22 genes.

1. 3-oxoacyl-[acyl-carrier-protein] synthase (n-C12:1) (3OAS121), EC 2.3.1.41
   cis-dec-3-enoyl-[acyl-carrier protein] (n-C10:1) + H+ + Malonyl-[acyl-carrier protein] -> 3-oxo-cis-dodec-5-enoyl-[acyl-carrier protein] + acyl carrier protein + CO2  (cytosol)

2. acyl-[acyl-carrier-protein] synthetase  (n-C12:0) (AACPS7), EC 6.2.1.20
   acyl carrier protein + ATP + laurate -> AMP + Dodecanoyl-ACP (n-C12:0ACP) + Diphosphate  (cytosol)
   MetaNetX MNXR54932

3. 3-oxoacyl-[acyl-carrier-protein] synthase (n-C14:0) (3OAS140), EC 2.3.1.41
   Dodecanoyl-ACP (n-C12:0ACP) + H+ + Malonyl-[acyl-carrier protein] -> 3-Oxotetradecanoyl-[acyl-carrier protein] + acyl carrier protein + CO2  (cytosol)
   Genes: (g.2448.peg.930 and unknown gene) or g.2448.peg.3198
   MetaNetX MNXR81382

4. 3-oxoacyl-[acyl-carrier-protein] reductase (n-C14:0) (3OAR140), EC 1.1.1.100
   3-Oxotetradecanoyl-[acyl-carrier protein] + H+ + NADPH <-> (R)-3-Hydroxytetradecanoyl-[acyl-carrier protein] + NADP+  (cytosol)
   Genes: g.2448.peg.1751 or g.2448.peg.133 or g.2448.peg.761 or g.2448.peg.48 or g.2448.peg.620
   MetaNetX MNXR68185

5. 3-oxoacyl-[acyl-carrier-protein] synthase (n-C16:1) (3OAS161), EC 2.3.1.41
   H+ + Malonyl-[acyl-carrier protein] + cis-tetradec-7-enoyl-[acyl-carrier protein] (n-C14:1) -> 3-oxo-cis-palm-9-eoyl-[acyl-carrier protein] + acyl carrier protein + CO2  (cytosol)

6. 3-oxoacyl-[acyl-carrier-protein] synthase (n-C18:1) (3OAS181), EC 2.3.1.41
   H+ + cis-hexadec-9-enoyl-[acyl-carrier protein] (n-C16:1) + Malonyl-[acyl-carrier protein] -> 3-oxo-cis-vacc-11-enoyl-[acyl-carrier protein] + acyl carrier protein + CO2  (cytosol)

7. 2-methylpropionyl-ACPmalonyl-[acyl-carrier-protein] C-acyltransferase (decarboxylating) (3OAS2M3), EC 2.3.1.41
   2-methylpropionyl-ACP,isobutyryl-ACP + H+ + Malonyl-[acyl-carrier protein] -> 4-methyl-3-oxo-pentanoyl-ACP + acyl carrier protein + CO2  (cytosol)
   Genes: g.2448.peg.930 and unknown gene
   MetaNetX MNXR47568

8. 4-methyl-3-oxo-pentanoyl-ACPNADP+ oxidoreductase (3OAR4M5), EC 1.1.1.100
   4-methyl-3-oxo-pentanoyl-ACP + H+ + NADPH <-> 4-methyl-3-hydroxy-pentanoyl-ACP + NADP+  (cytosol)
   Genes: g.2448.peg.761 or g.2448.peg.1751 or g.2448.peg.133 or g.2448.peg.48 or g.2448.peg.620
   MetaNetX MNXR27684

9. 3-methylbutanoyl-ACPmalonyl-[acyl-carrier-protein] C-acyltransferase (decarboxylating) (3OAS3M4), EC 2.3.1.41
   3-methylbutanoyl-ACP,isovaleryl-ACP + H+ + Malonyl-[acyl-carrier protein] -> 5-methyl-3-oxo-hexanoyl-ACP + acyl carrier protein + CO2  (cytosol)
   Genes: unknown gene and g.2448.peg.930
   MetaNetX MNXR47561

10. 5-methyl-3-oxo-hexanoyl-ACPNADP+ oxidoreductase (3OAR5M6), EC 1.1.1.100
   5-methyl-3-oxo-hexanoyl-ACP + H+ + NADPH <-> 5-methyl-3-hydroxy-hexanoyl-ACP + NADP+  (cytosol)
   Genes: g.2448.peg.761 or g.2448.peg.1751 or g.2448.peg.133 or g.2448.peg.620 or g.2448.peg.48
   MetaNetX MNXR27659

11. 5-methyl-3-hydroxy-hexanoyl-ACP hydro-lyase (3HAD5M6), EC 4.2.1.59
   5-methyl-3-hydroxy-hexanoyl-ACP -> 5-methyl-trans-hex-2-enoyl-ACP + H2O  (cytosol)
   MetaNetX MNXR27660

12. 5-methyl-trans-hex-2-enoyl-ACPNAD+ oxidoreductase (A-specific) (EAR5M6x), EC 1.3.1.9
   5-methyl-trans-hex-2-enoyl-ACP + H+ + NADH -> 5-methyl-hexanoyl-ACP + NAD+  (cytosol)
   Genes: g.2448.peg.2066
   MetaNetX MNXR27713

13. 5-methyl-hexanoyl-ACPmalonyl-[acyl-carrier-protein] C-acyltransferase (decarboxylating) (3OAS5M6), EC 2.3.1.41
   5-methyl-hexanoyl-ACP + H+ + Malonyl-[acyl-carrier protein] -> 7-methyl-3-oxo-octanoyl-ACP + acyl carrier protein + CO2  (cytosol)
   Genes: g.2448.peg.930 and unknown gene
   MetaNetX MNXR47562

14. 7-methyl-3-oxo-octanoyl-ACPNADP+ oxidoreductase (3OAR7M8), EC 1.1.1.100
   7-methyl-3-oxo-octanoyl-ACP + H+ + NADPH <-> 7-methyl-3-hydroxy-octanoyl-ACP + NADP+  (cytosol)
   Genes: g.2448.peg.1751 or g.2448.peg.133 or g.2448.peg.761 or g.2448.peg.48 or g.2448.peg.620
   MetaNetX MNXR27663

15. 7-methyl-3-hydroxy-octanoyl-ACP hydro-lyase (3HAD7M8), EC 4.2.1.59
   7-methyl-3-hydroxy-octanoyl-ACP -> 7-methyl-trans-oct-2-enoyl-ACP + H2O  (cytosol)
   MetaNetX MNXR27664

16. 7-methyl-trans-oct-2-enoyl-ACPNAD+ oxidoreductase (A-specific) (EAR7M8x), EC 1.3.1.9
   7-methyl-trans-oct-2-enoyl-ACP + H+ + NADH -> 7-methyl-octanoyl-ACP + NAD+  (cytosol)
   Genes: g.2448.peg.2066
   MetaNetX MNXR27714

17. 7-methyl-octanoyl-ACPmalonyl-[acyl-carrier-protein] C-acyltransferase (decarboxylating) (3OAS7M8), EC 2.3.1.41
   7-methyl-octanoyl-ACP + H+ + Malonyl-[acyl-carrier protein] -> 9-methyl-3-oxo-decanoyl-ACP + acyl carrier protein + CO2  (cytosol)
   Genes: g.2448.peg.930 and unknown gene
   MetaNetX MNXR47563

18. 9-methyl-3-oxo-decanoyl-ACPNADP+ oxidoreductase (3OAR9M10), EC 1.1.1.100
   9-methyl-3-oxo-decanoyl-ACP + H+ + NADPH <-> 9-methyl-3-hydroxy-decanoyl-ACP + NADP+  (cytosol)
   Genes: g.2448.peg.620 or g.2448.peg.48 or g.2448.peg.1751 or g.2448.peg.133 or g.2448.peg.761
   MetaNetX MNXR27667

19. 9-methyl-3-hydroxy-decanoyl-ACP hydro-lyase (3HAD9M10), EC 4.2.1.59
   9-methyl-3-hydroxy-decanoyl-ACP -> 9-methyl-trans-dec-2-enoyl-ACP + H2O  (cytosol)
   MetaNetX MNXR27668

20. 9-methyl-trans-dec-2-enoyl-ACPNAD+ oxidoreductase (A-specific) (EAR9M10x), EC 1.3.1.9
   9-methyl-trans-dec-2-enoyl-ACP + H+ + NADH -> 9-methyl-decanoyl-ACP + NAD+  (cytosol)
   Genes: g.2448.peg.2066
   MetaNetX MNXR27715

21. 9-methyl-decanoyl-ACPmalonyl-[acyl-carrier-protein] C-acyltransferase (decarboxylating) (3OAS9M10), EC 2.3.1.41
   9-methyl-decanoyl-ACP + H+ + Malonyl-[acyl-carrier protein] -> 11-methyl-3-oxo-dodecanoyl-ACP + acyl carrier protein + CO2  (cytosol)
   Genes: unknown gene and g.2448.peg.930
   MetaNetX MNXR47564

22. 11-methyl-3-oxo-dodecanoyl-ACPNADP+ oxidoreductase (3OAR11M12), EC 1.1.1.100
   11-methyl-3-oxo-dodecanoyl-ACP + H+ + NADPH <-> 11-methyl-3-hydroxy-dodecanoyl-ACP + NADP+  (cytosol)
   Genes: g.2448.peg.761 or g.2448.peg.133 or g.2448.peg.1751 or g.2448.peg.620 or g.2448.peg.48
   MetaNetX MNXR27671

23. 11-methyl-3-hydroxy-dodecanoyl-ACP hydro-lyase (3HAD11M12), EC 4.2.1.59
   11-methyl-3-hydroxy-dodecanoyl-ACP -> 11-methyl-trans-dodec-2-enoyl-ACP + H2O  (cytosol)
   MetaNetX MNXR27672

24. 11-methyl-trans-dodec-2-enoyl-ACPNAD+ oxidoreductase (A-specific) (EAR11M12x), EC 1.3.1.9
   11-methyl-trans-dodec-2-enoyl-ACP + H+ + NADH -> 11-methyl-dodecanoyl-ACP + NAD+  (cytosol)
   Genes: g.2448.peg.2066
   MetaNetX MNXR27716

25. 11-methyl-dodecanoyl-ACPmalonyl-[acyl-carrier-protein] C-acyltransferase (decarboxylating) (3OAS11M12), EC 2.3.1.41
   11-methyl-dodecanoyl-ACP + H+ + Malonyl-[acyl-carrier protein] -> 13-methyl-3-oxo-tetra-decanoyl-ACP + acyl carrier protein + CO2  (cytosol)
   Genes: g.2448.peg.930 and unknown gene
   MetaNetX MNXR47565

26. 13-methyl-3-oxo-tetra-decanoyl-ACPNADP+ oxidoreductase (3OAR13M14), EC 1.1.1.100
   13-methyl-3-oxo-tetra-decanoyl-ACP + H+ + NADPH <-> 13-methyl-3-hydroxy-tetra-decanoyl-ACP + NADP+  (cytosol)
   Genes: g.2448.peg.48 or g.2448.peg.620 or g.2448.peg.761 or g.2448.peg.1751 or g.2448.peg.133
   MetaNetX MNXR27675

27. 13-methyl-3-hydroxy-tetra-decanoyl-ACP hydro-lyase (3HAD13M14), EC 4.2.1.59
   13-methyl-3-hydroxy-tetra-decanoyl-ACP -> 13-methyl-trans-tetra-dec-2-enoyl-ACP + H2O  (cytosol)
   MetaNetX MNXR27676

28. 13-methyl-trans-tetra-dec-2-enoyl-ACPNAD+ oxidoreductase (A-specific) (EAR13M14x), EC 1.3.1.9
   13-methyl-trans-tetra-dec-2-enoyl-ACP + H+ + NADH -> 13-methyl-tetra-decanoyl-ACP + NAD+  (cytosol)
   Genes: g.2448.peg.2066
   MetaNetX MNXR27717

29. 13-methyl-tetra-decanoyl-ACPmalonyl-[acyl-carrier-protein] C-acyltransferase (decarboxylating) (3OAS13M14), EC 2.3.1.41
   13-methyl-tetra-decanoyl-ACP + H+ + Malonyl-[acyl-carrier protein] -> 15-methyl-3-oxo-hexa-decanoyl-ACP + acyl carrier protein + CO2  (cytosol)
   Genes: unknown gene and g.2448.peg.930
   MetaNetX MNXR47566

30. 15-methyl-3-oxo-hexa-decanoyl-ACPNADP+ oxidoreductase (3OAR15M16), EC 1.1.1.100
   15-methyl-3-oxo-hexa-decanoyl-ACP + H+ + NADPH <-> 15-methyl-3-hydroxy-hexa-decanoyl-ACP + NADP+  (cytosol)
   Genes: g.2448.peg.761 or g.2448.peg.133 or g.2448.peg.1751 or g.2448.peg.620 or g.2448.peg.48
   MetaNetX MNXR27679

31. 15-methyl-3-hydroxy-hexa-decanoyl-ACP hydro-lyase (3HAD15M16), EC 4.2.1.59
   15-methyl-3-hydroxy-hexa-decanoyl-ACP -> 15-methyl-trans-hexa-dec-2-enoyl-ACP + H2O  (cytosol)
   MetaNetX MNXR27680

32. 15-methyl-trans-hexa-dec-2-enoyl-ACPNAD+ oxidoreductase (A-specific) (EAR15M16x), EC 1.3.1.9
   15-methyl-trans-hexa-dec-2-enoyl-ACP + H+ + NADH -> 15-methyl-hexa-decanoyl-ACP + NAD+  (cytosol)
   Genes: g.2448.peg.2066
   MetaNetX MNXR27718

33. 4-methyl-3-oxo-hexanoyl-ACPmalonyl-[acyl-carrier-protein] C-acyltransferase (decarboxylating) (3OAS4M3O6), EC 2.3.1.41
   2-methylbutanoyl-ACP,2-methylbutyryl-ACP + H+ + Malonyl-[acyl-carrier protein] -> 4-methyl-3-oxo-hexanoyl-ACP + acyl carrier protein + CO2  (cytosol)
   Genes: unknown gene and g.2448.peg.930
   MetaNetX MNXR47554

34. 4-methyl-3-oxo-hexanoyl-ACPNADP+ oxidoreductase (3OAR4M6), EC 1.1.1.100
   4-methyl-3-oxo-hexanoyl-ACP + H+ + NADPH <-> 4-methyl-3-hydroxy-hexanoyl-ACP + NADP+  (cytosol)
   Genes: g.2448.peg.48 or g.2448.peg.620 or g.2448.peg.761 or g.2448.peg.133 or g.2448.peg.1751
   MetaNetX MNXR27634

35. 4-methyl-3-hydroxy-hexanoyl-ACP hydro-lyase (3HAD4M6), EC 4.2.1.59
   4-methyl-3-hydroxy-hexanoyl-ACP -> 4-methyl-trans-hex-2-enoyl-ACP + H2O  (cytosol)
   MetaNetX MNXR27635

36. 4-methyl-trans-hex-2-enoyl-ACPNAD+ oxidoreductase (A-specific) (EAR4M6x), EC 1.3.1.9
   4-methyl-trans-hex-2-enoyl-ACP + H+ + NADH -> 4-methyl-hexanoyl-ACP + NAD+  (cytosol)
   Genes: g.2448.peg.2066
   MetaNetX MNXR27707

37. 4-methyl-hexanoyl-ACPmalonyl-[acyl-carrier-protein] C-acyltransferase (decarboxylating) (3OAS4M6), EC 2.3.1.41
   4-methyl-hexanoyl-ACP + H+ + Malonyl-[acyl-carrier protein] -> 6-methyl-3-oxo-octanoyl-ACP + acyl carrier protein + CO2  (cytosol)
   Genes: g.2448.peg.930 and unknown gene
   MetaNetX MNXR47555

38. 6-methyl-3-oxo-octanoyl-ACPNADP+ oxidoreductase (3OAR6M8), EC 1.1.1.100
   6-methyl-3-oxo-octanoyl-ACP + H+ + NADPH <-> 6-methyl-3-hydroxy-octanoyl-ACP + NADP+  (cytosol)
   Genes: g.2448.peg.620 or g.2448.peg.48 or g.2448.peg.761 or g.2448.peg.1751 or g.2448.peg.133
   MetaNetX MNXR27638

39. 6-methyl-3-hydroxy-octanoyl-ACP hydro-lyase (3HAD6M8), EC 4.2.1.59
   6-methyl-3-hydroxy-octanoyl-ACP -> 6-methyl-trans-oct-2-enoyl-ACP + H2O  (cytosol)
   MetaNetX MNXR27639

40. 6-methyl-trans-oct-2-enoyl-ACPNAD+ oxidoreductase (A-specific) (EAR6M8x), EC 1.3.1.9
   6-methyl-trans-oct-2-enoyl-ACP + H+ + NADH -> 6-methyl-octanoyl-ACP + NAD+  (cytosol)
   Genes: g.2448.peg.2066
   MetaNetX MNXR27708

41. 6-methyl-octanoyl-ACPmalonyl-[acyl-carrier-protein] C-acyltransferase (decarboxylating) (3OAS6M8), EC 2.3.1.41
   6-methyl-octanoyl-ACP + H+ + Malonyl-[acyl-carrier protein] -> 8-methyl-3-oxo-decanoyl-ACP + acyl carrier protein + CO2  (cytosol)
   Genes: g.2448.peg.930 and unknown gene
   MetaNetX MNXR47556

42. 8-methyl-3-oxo-decanoyl-ACPNADP+ oxidoreductase (3OAR8M10), EC 1.1.1.100
   8-methyl-3-oxo-decanoyl-ACP + H+ + NADPH <-> 8-methyl-3-hydroxy-decanoyl-ACP + NADP+  (cytosol)
   Genes: g.2448.peg.48 or g.2448.peg.620 or g.2448.peg.1751 or g.2448.peg.133 or g.2448.peg.761
   MetaNetX MNXR27642

43. 8-methyl-3-hydroxy-decanoyl-ACP hydro-lyase (3HAD8M10), EC 4.2.1.59
   8-methyl-3-hydroxy-decanoyl-ACP -> 8-methyl-trans-dec-2-enoyl-ACP + H2O  (cytosol)
   MetaNetX MNXR27643

44. 8-methyl-trans-dec-2-enoyl-ACPNAD+ oxidoreductase (A-specific) (EAR8M10x), EC 1.3.1.9
   8-methyl-trans-dec-2-enoyl-ACP + H+ + NADH -> 8-methyl-decanoyl-ACP + NAD+  (cytosol)
   Genes: g.2448.peg.2066
   MetaNetX MNXR27709

45. 8-methyl-decanoyl-ACPmalonyl-[acyl-carrier-protein] C-acyltransferase (decarboxylating) (3OAS8M10), EC 2.3.1.41
   8-methyl-decanoyl-ACP + H+ + Malonyl-[acyl-carrier protein] -> 10-methyl-3-oxo-dodecanoyl-ACP + acyl carrier protein + CO2  (cytosol)
   Genes: unknown gene and g.2448.peg.930
   MetaNetX MNXR47557

46. 10-methyl-3-oxo-dodecanoyl-ACPNADP+ oxidoreductase (3OAR10M12), EC 1.1.1.100
   10-methyl-3-oxo-dodecanoyl-ACP + H+ + NADPH <-> 10-methyl-3-hydroxy-dodecanoyl-ACP + NADP+  (cytosol)
   Genes: g.2448.peg.48 or g.2448.peg.620 or g.2448.peg.761 or g.2448.peg.1751 or g.2448.peg.133
   MetaNetX MNXR27646

47. 10-methyl-3-hydroxy-dodecanoyl-ACP hydro-lyase (3HAD10M12), EC 4.2.1.59
   10-methyl-3-hydroxy-dodecanoyl-ACP -> 10-methyl-trans-dodec-2-enoyl-ACP + H2O  (cytosol)
   MetaNetX MNXR27647

48. 10-methyl-trans-dodec-2-enoyl-ACPNAD+ oxidoreductase (A-specific) (EAR10M12x), EC 1.3.1.9
   10-methyl-trans-dodec-2-enoyl-ACP + H+ + NADH -> 10-methyl-dodecanoyl-ACP + NAD+  (cytosol)
   Genes: g.2448.peg.2066
   MetaNetX MNXR27710

49. 10-methyl-dodecanoyl-ACPmalonyl-[acyl-carrier-protein] C-acyltransferase (decarboxylating) (3OAS10M12), EC 2.3.1.41
   10-methyl-dodecanoyl-ACP + H+ + Malonyl-[acyl-carrier protein] -> 12-methyl-3-oxo-tetra-decanoyl-ACP + acyl carrier protein + CO2  (cytosol)
   Genes: g.2448.peg.930 and unknown gene
   MetaNetX MNXR47558

50. 12-methyl-3-oxo-tetra-decanoyl-ACPNADP+ oxidoreductase (3OAR12M14), EC 1.1.1.100
   12-methyl-3-oxo-tetra-decanoyl-ACP + H+ + NADPH <-> 12-methyl-3-hydroxy-tetra-decanoyl-ACP + NADP+  (cytosol)
   Genes: g.2448.peg.48 or g.2448.peg.620 or g.2448.peg.133 or g.2448.peg.1751 or g.2448.peg.761
   MetaNetX MNXR27650

51. 12-methyl-3-hydroxy-tetra-decanoyl-ACP hydro-lyase (3HAD12M14), EC 4.2.1.59
   12-methyl-3-hydroxy-tetra-decanoyl-ACP -> 12-methyl-trans-tetra-dec-2-enoyl-ACP + H2O  (cytosol)
   MetaNetX MNXR27651

52. 12-methyl-trans-tetra-dec-2-enoyl-ACPNAD+ oxidoreductase (A-specific) (EAR12M14x), EC 1.3.1.9
   12-methyl-trans-tetra-dec-2-enoyl-ACP + H+ + NADH -> 12-methyl-tetra-decanoyl-ACP + NAD+  (cytosol)
   Genes: g.2448.peg.2066
   MetaNetX MNXR27711

53. 12-methyl-tetra-decanoyl-ACPmalonyl-[acyl-carrier-protein] C-acyltransferase (decarboxylating) (3OAS12M14), EC 2.3.1.41
   12-methyl-tetra-decanoyl-ACP + H+ + Malonyl-[acyl-carrier protein] -> 14-methyl-3-oxo-hexa-decanoyl-ACP + acyl carrier protein + CO2  (cytosol)
   Genes: g.2448.peg.930 and unknown gene
   MetaNetX MNXR47559

54. 14-methyl-3-oxo-hexa-decanoyl-ACPNADP+ oxidoreductase (3OAR14M16), EC 1.1.1.100
   14-methyl-3-oxo-hexa-decanoyl-ACP + H+ + NADPH <-> 14-methyl-3-hydroxy-hexa-decanoyl-ACP + NADP+  (cytosol)
   Genes: g.2448.peg.48 or g.2448.peg.620 or g.2448.peg.761 or g.2448.peg.1751 or g.2448.peg.133
   MetaNetX MNXR27654

55. 14-methyl-3-hydroxy-hexa-decanoyl-ACP hydro-lyase (3HAD14M16), EC 4.2.1.59
   14-methyl-3-hydroxy-hexa-decanoyl-ACP -> 14-methyl-trans-hexa-dec-2-enoyl-ACP + H2O  (cytosol)
   MetaNetX MNXR27655

56. 14-methyl-trans-hexa-dec-2-enoyl-ACPNAD+ oxidoreductase (A-specific) (EAR14M16x), EC 1.3.1.9
   14-methyl-trans-hexa-dec-2-enoyl-ACP + H+ + NADH -> 14-methyl-hexa-decanoyl-ACP + NAD+  (cytosol)
   Genes: g.2448.peg.2066
   MetaNetX MNXR27712

57. enoyl-[acyl-carrier-protein] reductase (NADH) (n-C10:0) (EAR100x), EC 1.3.1.9
   H+ + NADH + trans-Dec-2-enoyl-[acyl-carrier protein] -> Decanoyl-ACP (n-C10:0ACP) + NAD+  (cytosol)
   Genes: g.2448.peg.2066
   MetaNetX MNXR68768

58. 3-oxoacyl-[acyl-carrier-protein] synthase (n-C12:0) (3OAS120), EC 2.3.1.41
   Decanoyl-ACP (n-C10:0ACP) + H+ + Malonyl-[acyl-carrier protein] -> 3-Oxododecanoyl-[acyl-carrier protein] + acyl carrier protein + CO2  (cytosol)
   Genes: (unknown gene and g.2448.peg.930) or g.2448.peg.3198
   MetaNetX MNXR81381

59. 3-oxoacyl-[acyl-carrier-protein] reductase (n-C12:0) (3OAR120), EC 1.1.1.100
   3-Oxododecanoyl-[acyl-carrier protein] + H+ + NADPH <-> (R)-3-Hydroxydodecanoyl-[acyl-carrier protein] + NADP+  (cytosol)
   Genes: g.2448.peg.48 or g.2448.peg.620 or g.2448.peg.133 or g.2448.peg.1751 or g.2448.peg.761
   MetaNetX MNXR68184

60. 10-methyl-trans-undec-2-enoyl-ACPNAD+ oxidoreductase (A-specific) (EAR10M11x), EC 1.3.1.9
   10-methyl-trans-undec-2-enoyl-ACP + H+ + NADH -> 10-methyl-undecanoyl-ACP + NAD+  (cytosol)
   Genes: g.2448.peg.2066
   MetaNetX MNXR27722

61. 10-methyl-undecanoyl-ACPmalonyl-[acyl-carrier-protein] C-acyltransferase (decarboxylating) (3OAS10M11), EC 2.3.1.41
   10-methyl-undecanoyl-ACP + H+ + Malonyl-[acyl-carrier protein] -> 12-methyl-3-oxo-tridecanoyl-ACP + acyl carrier protein + CO2  (cytosol)
   Genes: unknown gene and g.2448.peg.930
   MetaNetX MNXR47572

62. 12-methyl-3-oxo-tridecanoyl-ACPNADP+ oxidoreductase (3OAR12M13), EC 1.1.1.100
   12-methyl-3-oxo-tridecanoyl-ACP + H+ + NADPH <-> 12-methyl-3-hydroxy-tridecanoyl-ACP + NADP+  (cytosol)
   Genes: g.2448.peg.620 or g.2448.peg.48 or g.2448.peg.761 or g.2448.peg.133 or g.2448.peg.1751
   MetaNetX MNXR27700

63. enoyl-[acyl-carrier-protein] reductase (NADH) (n-C12:0) (EAR120x), EC 1.3.1.9
   H+ + NADH + trans-Dodec-2-enoyl-[acyl-carrier protein] -> Dodecanoyl-ACP (n-C12:0ACP) + NAD+  (cytosol)
   Genes: g.2448.peg.2066
   MetaNetX MNXR68770

64. enoyl-[acyl-carrier-protein] reductase (NADH) (n-C12:1) (EAR121x), EC 1.3.1.9
   H+ + NADH + trans-3-cis-5-dodecenoyl-[acyl-carrier protein] -> cis-dodec-5-enoyl-[acyl-carrier protein] (n-C12:1) + NAD+  (cytosol)

65. 3-oxoacyl-[acyl-carrier-protein] synthase (n-C14:1) (3OAS141), EC 2.3.1.41
   cis-dodec-5-enoyl-[acyl-carrier protein] (n-C12:1) + H+ + Malonyl-[acyl-carrier protein] -> 3-oxo-cis-myristol-7-eoyl-[acyl-carrier protein] + acyl carrier protein + CO2  (cytosol)

66. 12-methyl-trans-tridec-2-enoyl-ACPNAD+ oxidoreductase (A-specific) (EAR12M13x), EC 1.3.1.9
   12-methyl-trans-tridec-2-enoyl-ACP + H+ + NADH -> 12-methyl-tridecanoyl-ACP + NAD+  (cytosol)
   Genes: g.2448.peg.2066
   MetaNetX MNXR27723

67. 12-methyl-tridecanoyl-ACPmalonyl-[acyl-carrier-protein] C-acyltransferase (decarboxylating) (3OAS12M13), EC 2.3.1.41
   12-methyl-tridecanoyl-ACP + H+ + Malonyl-[acyl-carrier protein] -> 14-methyl-3-oxo-pentadecanoyl-ACP + acyl carrier protein + CO2  (cytosol)
   Genes: g.2448.peg.930 and unknown gene
   MetaNetX MNXR47573

68. 14-methyl-3-oxo-pentadecanoyl-ACPNADP+ oxidoreductase (3OAR14M15), EC 1.1.1.100
   14-methyl-3-oxo-pentadecanoyl-ACP + H+ + NADPH <-> 14-methyl-3-hydroxy-pentadecanoyl-ACP + NADP+  (cytosol)
   Genes: g.2448.peg.620 or g.2448.peg.48 or g.2448.peg.133 or g.2448.peg.1751 or g.2448.peg.761
   MetaNetX MNXR27704

69. enoyl-[acyl-carrier-protein] reductase (NADH) (n-C14:0) (EAR140x), EC 1.3.1.9
   H+ + NADH + trans-Tetradec-2-enoyl-[acyl-carrier protein] -> Myristoyl-ACP (n-C14:0ACP) + NAD+  (cytosol)
   Genes: g.2448.peg.2066
   MetaNetX MNXR68773

70. 3-oxoacyl-[acyl-carrier-protein] synthase (n-C16:0) (3OAS160), EC 2.3.1.41
   H+ + Malonyl-[acyl-carrier protein] + Myristoyl-ACP (n-C14:0ACP) -> 3-Oxohexadecanoyl-[acyl-carrier protein] + acyl carrier protein + CO2  (cytosol)
   Genes: (g.2448.peg.930 and unknown gene) or g.2448.peg.3198
   MetaNetX MNXR81383

71. 3-oxoacyl-[acyl-carrier-protein] reductase (n-C16:0) (3OAR160), EC 1.1.1.100
   3-Oxohexadecanoyl-[acyl-carrier protein] + H+ + NADPH <-> R-3-hydroxypalmitoyl-[acyl-carrier protein] + NADP+  (cytosol)
   Genes: g.2448.peg.133 or g.2448.peg.1751 or g.2448.peg.761 or g.2448.peg.48 or g.2448.peg.620
   MetaNetX MNXR68186

72. 14-methyl-trans-pentadec-2-enoyl-ACPNAD+ oxidoreductase (A-specific) (EAR14M15x), EC 1.3.1.9
   14-methyl-trans-pentadec-2-enoyl-ACP + H+ + NADH -> 14-methyl-pentadecanoyl-ACP + NAD+  (cytosol)
   Genes: g.2448.peg.2066
   MetaNetX MNXR27724

73. enoyl-[acyl-carrier-protein] reductase (NADH) (n-C16:0) (EAR160x), EC 1.3.1.9
   H+ + NADH + trans-Hexadec-2-enoyl-[acyl-carrier protein] -> NAD+ + Palmitoyl-ACP (n-C16:0ACP)  (cytosol)
   Genes: g.2448.peg.2066
   MetaNetX MNXR74372

74. 3-oxoacyl-[acyl-carrier-protein] synthase (n-C18:0) (3OAS180), EC 2.3.1.41
   H+ + Malonyl-[acyl-carrier protein] + Palmitoyl-ACP (n-C16:0ACP) -> 3-Oxooctadecanoyl-[acyl-carrier protein] + acyl carrier protein + CO2  (cytosol)
   Genes: unknown gene and g.2448.peg.930
   MetaNetX MNXR79893

75. 3-oxoacyl-[acyl-carrier-protein] reductase (n-C18:0) (3OAR180), EC 1.1.1.100
   3-Oxooctadecanoyl-[acyl-carrier protein] + H+ + NADPH <-> (R)-3-Hydroxyoctadecanoyl-[acyl-carrier protein] + NADP+  (cytosol)
   Genes: g.2448.peg.620 or g.2448.peg.48 or g.2448.peg.133 or g.2448.peg.1751 or g.2448.peg.761
   MetaNetX MNXR27735

76. enoyl-[acyl-carrier-protein] reductase (NADH) (n-C18:0) (EAR180x), EC 1.3.1.9
   H+ + NADH + trans-octadec-2-enoyl-[acyl-carrier protein] -> NAD+ + Octadecanoyl-ACP (n-C18:0ACP)  (cytosol)
   Genes: g.2448.peg.2066
   MetaNetX MNXR27738

77. enoyl-[acyl-carrier-protein] reductase (NADH) (n-C4:0) (EAR40x), EC 1.3.1.9
   But-2-enoyl-[acyl-carrier protein] + H+ + NADH -> Butyryl-ACP (n-C4:0ACP) + NAD+  (cytosol)
   Genes: g.2448.peg.2066

78. 3-oxoacyl-[acyl-carrier-protein] synthase (n-C6:0) (3OAS60), EC 2.3.1.41
   Butyryl-ACP (n-C4:0ACP) + H+ + Malonyl-[acyl-carrier protein] -> 3-Oxohexanoyl-[acyl-carrier protein] + acyl carrier protein + CO2  (cytosol)
   Genes: (g.2448.peg.930 and unknown gene) or g.2448.peg.3198
   MetaNetX MNXR81385

79. 3-oxoacyl-[acyl-carrier-protein] reductase (n-C6:0) (3OAR60), EC 1.1.1.100
   3-Oxohexanoyl-[acyl-carrier protein] + H+ + NADPH <-> (R)-3-Hydroxyhexanoyl-[acyl-carrier protein] + NADP+  (cytosol)
   Genes: g.2448.peg.48 or g.2448.peg.620 or g.2448.peg.1751 or g.2448.peg.133 or g.2448.peg.761
   MetaNetX MNXR68190

80. 4-methyl-trans-pent-2-enoyl-ACPNAD+ oxidoreductase (A-specific) (EAR4M5x), EC 1.3.1.9
   4-methyl-trans-pent-2-enoyl-ACP + H+ + NADH -> 4-methyl-pentanoyl-ACP + NAD+  (cytosol)
   Genes: g.2448.peg.2066
   MetaNetX MNXR27719

81. 4-methyl-pentanoyl-ACPmalonyl-[acyl-carrier-protein] C-acyltransferase (decarboxylating) (3OAS4M5), EC 2.3.1.41
   4-methyl-pentanoyl-ACP + H+ + Malonyl-[acyl-carrier protein] -> 6-methyl-3-oxo-heptanoyl-ACP + acyl carrier protein + CO2  (cytosol)
   Genes: unknown gene and g.2448.peg.930
   MetaNetX MNXR47569

82. 6-methyl-3-oxo-heptanoyl-ACPNADP+ oxidoreductase (3OAR6M7), EC 1.1.1.100
   6-methyl-3-oxo-heptanoyl-ACP + H+ + NADPH <-> 6-methyl-3-hydroxy-heptanoyl-ACP + NADP+  (cytosol)
   Genes: g.2448.peg.761 or g.2448.peg.1751 or g.2448.peg.133 or g.2448.peg.620 or g.2448.peg.48
   MetaNetX MNXR27688

83. enoyl-[acyl-carrier-protein] reductase (NADH) (n-C6:0) (EAR60x), EC 1.3.1.9
   H+ + NADH + trans-Hex-2-enoyl-[acyl-carrier protein] -> Hexanoyl-ACP (n-C6:0ACP) + NAD+  (cytosol)
   Genes: g.2448.peg.2066
   MetaNetX MNXR68780

84. 3-oxoacyl-[acyl-carrier-protein] synthase (n-C8:0) (3OAS80), EC 2.3.1.41
   H+ + Hexanoyl-ACP (n-C6:0ACP) + Malonyl-[acyl-carrier protein] -> 3-Oxooctanoyl-[acyl-carrier protein] + acyl carrier protein + CO2  (cytosol)
   Genes: (unknown gene and g.2448.peg.930) or g.2448.peg.3198
   MetaNetX MNXR81386

85. 3-oxoacyl-[acyl-carrier-protein] reductase (n-C8:0) (3OAR80), EC 1.1.1.100
   3-Oxooctanoyl-[acyl-carrier protein] + H+ + NADPH <-> (R)-3-Hydroxyoctanoyl-[acyl-carrier protein] + NADP+  (cytosol)
   Genes: g.2448.peg.1751 or g.2448.peg.133 or g.2448.peg.761 or g.2448.peg.48 or g.2448.peg.620
   MetaNetX MNXR68191

86. 6-methyl-trans-hept-2-enoyl-ACPNAD+ oxidoreductase (A-specific) (EAR6M7x), EC 1.3.1.9
   6-methyl-trans-hept-2-enoyl-ACP + H+ + NADH -> 6-methyl-heptanoyl-ACP + NAD+  (cytosol)
   Genes: g.2448.peg.2066
   MetaNetX MNXR27720

87. 6-methyl-heptanoyl-ACPmalonyl-[acyl-carrier-protein] C-acyltransferase (decarboxylating) (3OAS6M7), EC 2.3.1.41
   6-methyl-heptanoyl-ACP + H+ + Malonyl-[acyl-carrier protein] -> 8-methyl-3-oxo-nonanoyl-ACP + acyl carrier protein + CO2  (cytosol)
   Genes: g.2448.peg.930 and unknown gene
   MetaNetX MNXR47570

88. 8-methyl-3-oxo-nonanoyl-ACPNADP+ oxidoreductase (3OAR8M9), EC 1.1.1.100
   8-methyl-3-oxo-nonanoyl-ACP + H+ + NADPH <-> 8-methyl-3-hydroxy-nonanoyl-ACP + NADP+  (cytosol)
   Genes: g.2448.peg.620 or g.2448.peg.48 or g.2448.peg.761 or g.2448.peg.133 or g.2448.peg.1751
   MetaNetX MNXR27692

89. enoyl-[acyl-carrier-protein] reductase (NADH) (n-C8:0) (EAR80x), EC 1.3.1.9
   H+ + NADH + trans-Oct-2-enoyl-[acyl-carrier protein] -> NAD+ + Octanoyl-ACP (n-C8:0ACP)  (cytosol)
   Genes: g.2448.peg.2066
   MetaNetX MNXR68782

90. 3-oxoacyl-[acyl-carrier-protein] synthase (n-C10:0) (3OAS100), EC 2.3.1.41
   H+ + Malonyl-[acyl-carrier protein] + Octanoyl-ACP (n-C8:0ACP) -> 3-Oxodecanoyl-[acyl-carrier protein] + acyl carrier protein + CO2  (cytosol)
   Genes: (g.2448.peg.930 and unknown gene) or g.2448.peg.3198
   MetaNetX MNXR81380

91. 3-oxoacyl-[acyl-carrier-protein] reductase (n-C10:0) (3OAR100), EC 1.1.1.100
   3-Oxodecanoyl-[acyl-carrier protein] + H+ + NADPH <-> (R)-3-Hydroxydecanoyl-[acyl-carrier protein] + NADP+  (cytosol)
   Genes: g.2448.peg.48 or g.2448.peg.620 or g.2448.peg.133 or g.2448.peg.1751 or g.2448.peg.761
   MetaNetX MNXR68183

92. 8-methyl-trans-non-2-enoyl-ACPNAD+ oxidoreductase (A-specific) (EAR8M9x), EC 1.3.1.9
   8-methyl-trans-non-2-enoyl-ACP + H+ + NADH -> 8-methyl-nonanoyl-ACP + NAD+  (cytosol)
   Genes: g.2448.peg.2066
   MetaNetX MNXR27721

93. 8-methyl-nonanoyl-ACPmalonyl-[acyl-carrier-protein] C-acyltransferase (decarboxylating) (3OAS8M9), EC 2.3.1.41
   8-methyl-nonanoyl-ACP + H+ + Malonyl-[acyl-carrier protein] -> 10-methyl-3-oxo-undecanoyl-ACP + acyl carrier protein + CO2  (cytosol)
   Genes: g.2448.peg.930 and unknown gene
   MetaNetX MNXR47571

94. 10-methyl-3-oxo-undecanoyl-ACPNADP+ oxidoreductase (3OAR10M11), EC 1.1.1.100
   10-methyl-3-oxo-undecanoyl-ACP + H+ + NADPH <-> 10-methyl-3-hydroxy-undecanoyl-ACP + NADP+  (cytosol)
   Genes: g.2448.peg.133 or g.2448.peg.1751 or g.2448.peg.761 or g.2448.peg.620 or g.2448.peg.48
   MetaNetX MNXR27696

95. 3-hydroxyacyl-CoA dehydratase (3-hydroxyisobutyryl-CoA) (ECOAH12), EC 4.2.1.17
   2-Methylprop-2-enoyl-CoA + H2O -> (S)-3-Hydroxyisobutyryl-CoA  (cytosol)
   Genes: g.2448.peg.424 or g.2448.peg.2616 or g.2448.peg.2147 or g.2448.peg.307
   MetaNetX MNXR32870

96. 2-Methylprop-2-enoyl-CoA (2-Methylbut-2-enoyl-CoA) (ECOAH9), EC 4.2.1.17
   2-methylcrotonoyl-CoA(4-) + H2O <-> (2S,3S)-3-hydroxy-2-methylbutanoyl-CoA(4-)  (cytosol)
   Genes: (g.2448.peg.424 or g.2448.peg.2616 or g.2448.peg.2147 or g.2448.peg.307) or g.2448.peg.867
   MetaNetX MNXR1873

97. 3-hydroxyacyl-CoA dehydrogenase (2-Methylacetoacetyl-CoA) (HACD9), EC 1.1.1.35
   (2S,3S)-3-hydroxy-2-methylbutanoyl-CoA(4-) + NAD+ <-> 2-methylacetoacetyl-CoA(4-) + H+ + NADH  (cytosol)
   Genes: ((g.2448.peg.307 or g.2448.peg.379 or g.2448.peg.867) and g.2448.peg.867) or (g.2448.peg.307 or g.2448.peg.379 or g.2448.peg.867)
   MetaNetX MNXR2909

98. fatty-acid--CoA ligase (tetradecanoate) (FACOAL140)
   ATP + CoA + tetradecanoate (n-C14:0) <-> AMP + Diphosphate + Tetradecanoyl-CoA (n-C14:0CoA)  (cytosol)
   Genes: g.2448.peg.718 or g.2448.peg.951 or g.2448.peg.711
   MetaNetX MNXR99145

99. C160 Fatty Acid Activation (FACOAL160i), EC 6.2.1.3
   ATP + CoA + Hexadecanoate (n-C16:0) -> AMP + Palmitoyl-CoA (n-C16:0CoA) + Diphosphate  (cytosol)
   Genes: g.2448.peg.718 or g.2448.peg.951 or g.2448.peg.711

100. Fatty-Acid- Coenzyme A Ligase (Hexadecenoate) (FACOAL161)
   ATP + CoA + Hexadecenoate (n-C16:1) <-> AMP + Hexadecenoyl-CoA (n-C16:1CoA) + Diphosphate  (cytosol)
   Genes: g.2448.peg.951 or g.2448.peg.711 or g.2448.peg.718
   MetaNetX MNXR99156

101. C180 Fatty Acid Activation (FACOAL180i), EC 6.2.1.3
   ATP + CoA + octadecanoate (n-C18:0) -> AMP + Diphosphate + Stearoyl-CoA (n-C18:0CoA)  (cytosol)
   Genes: g.2448.peg.718 or g.2448.peg.951 or g.2448.peg.711

102. C181 Fatty Acid Activation (FACOAL181i), EC 6.2.1.3
   ATP + CoA + octadecenoate (n-C18:1) -> AMP + Octadecenoyl-CoA (n-C18:1CoA) + Diphosphate  (cytosol)
   Genes: g.2448.peg.718 or g.2448.peg.711 or g.2448.peg.951

103. fatty-acid--CoA ligase (ANTEISO15) (FACOALAI15), EC 6.2.1.3
   ATP + CoA + Fatty acid (Anteiso-C15:0) <-> fa4coa,Anteiso-C15:0 CoA Anteisopentadecanoyl-CoA + AMP + Diphosphate  (cytosol)
   Genes: g.2448.peg.718 or g.2448.peg.711 or g.2448.peg.951
   MetaNetX MNXR27602

104. fatty-acid--CoA ligase (ANTEISO17) (FACOALAI17), EC 6.2.1.3
   ATP + CoA + Fatty acid (Anteiso-C17:0) <-> fa12coa,Anteiso-C17:0 CoA Anteisoheptadecanoyl-CoA + AMP + Diphosphate  (cytosol)
   Genes: g.2448.peg.951 or g.2448.peg.711 or g.2448.peg.718
   MetaNetX MNXR27605

105. fatty-acid--CoA ligase (ISO14) (FACOALI14), EC 6.2.1.3
   ATP + CoA + Fatty acid (Iso-C14:0) <-> AMP + fa1coa,Iso-C14:0 CoA Isotetradecanoyl-CoA + Diphosphate  (cytosol)
   Genes: g.2448.peg.711 or g.2448.peg.951 or g.2448.peg.718
   MetaNetX MNXR27601

106. fatty-acid--CoA ligase (ISO15) (FACOALI15), EC 6.2.1.3
   ATP + CoA + Fatty acid (Iso-C15:0) <-> AMP + fa3coa,Iso-C15:0 CoA Isopentadecanoyl-CoA + Diphosphate  (cytosol)
   Genes: g.2448.peg.718 or g.2448.peg.951 or g.2448.peg.711
   MetaNetX MNXR27603

107. fatty-acid--CoA ligase (ISO16) (FACOALI16), EC 6.2.1.3
   ATP + CoA + Fatty acid (iso-C16:0) <-> AMP + fa6coa,Iso-C16:0 CoA Isohexadecanoyl-CoA + Diphosphate  (cytosol)
   Genes: g.2448.peg.718 or g.2448.peg.711 or g.2448.peg.951
   MetaNetX MNXR27604

108. fatty-acid--CoA ligase (ISO17) (FACOALI17), EC 6.2.1.3
   ATP + CoA + Fatty acid (Iso-C17:0) <-> AMP + fa11coa, Iso-C17:0 CoA Isoheptadecanoyl-CoA + Diphosphate  (cytosol)
   Genes: g.2448.peg.718 or g.2448.peg.951 or g.2448.peg.711
   MetaNetX MNXR27606

109. 3-hydroxyacyl-CoA dehydrogenase (acetoacetyl-CoA) (HACD1), EC 1.1.1.35
   Acetoacetyl-CoA + H+ + NADH <-> (S)-3-hydroxybutanoyl-CoA(4-) + NAD+  (cytosol)
   Genes: ((g.2448.peg.867 or g.2448.peg.379 or g.2448.peg.307) and g.2448.peg.867) or (g.2448.peg.307 or g.2448.peg.867 or g.2448.peg.379)
   MetaNetX MNXR2899

110. 3-hydroxyacyl-CoA dehydratase (3-hydroxybutanoyl-CoA) (ECOAH1), EC 4.2.1.17
   (S)-3-hydroxybutanoyl-CoA(4-) <-> crotonoyl-CoA(4-) + H2O  (cytosol)
   Genes: g.2448.peg.2147 or g.2448.peg.2616 or g.2448.peg.424 or g.2448.peg.307
   MetaNetX MNXR1863

111. 3-hydroxyacyl-CoA dehydrogenase (3-oxohexanoyl-CoA) (HACD2), EC 1.1.1.35
   3-Oxohexanoyl-CoA + H+ + NADH <-> (S)-3-Hydroxyhexanoyl-CoA + NAD+  (cytosol)
   Genes: ((g.2448.peg.307 or g.2448.peg.867 or g.2448.peg.379) and g.2448.peg.867) or (g.2448.peg.307 or g.2448.peg.867 or g.2448.peg.379)
   MetaNetX MNXR2901

112. 3-hydroxyacyl-CoA dehydrogenase (3-oxooctanoyl-CoA) (HACD3), EC 1.1.1.35
   3-Oxooctanoyl-CoA + H+ + NADH <-> (S)-3-Hydroxyoctanoyl-CoA + NAD+  (cytosol)
   Genes: ((g.2448.peg.307 or g.2448.peg.379 or g.2448.peg.867) and g.2448.peg.867) or (g.2448.peg.867 or g.2448.peg.379 or g.2448.peg.307)
   MetaNetX MNXR2902

113. 3-hydroxyacyl-CoA dehydratase (3-hydroxyoctanoyl-CoA) (ECOAH3), EC 4.2.1.17
   (S)-3-Hydroxyoctanoyl-CoA <-> H2O + trans-Oct-2-enoyl-CoA  (cytosol)
   Genes: g.2448.peg.424 or g.2448.peg.2616 or g.2448.peg.2147 or g.2448.peg.307
   MetaNetX MNXR1867

114. acyl-CoA dehydrogenase (octanoyl-CoA), reversed (ACOAD3rev), EC 1.3.8.7, 1.3.8.8
   H+ + NADH + trans-Oct-2-enoyl-CoA -> NAD+ + Octanoyl-CoA (n-C8:0CoA)  (cytosol)
   Genes: g.2448.peg.2925 or g.2448.peg.353 or g.2448.peg.2336 or g.2448.peg.1654 or g.2448.peg.1465
   MetaNetX MNXR415

115. 3-hydroxyacyl-CoA dehydrogenase (3-oxodecanoyl-CoA) (HACD4), EC 1.1.1.35
   3-Oxodecanoyl-CoA + H+ + NADH <-> (S)-3-Hydroxydecanoyl-CoA + NAD+  (cytosol)
   Genes: (g.2448.peg.867 and (g.2448.peg.307 or g.2448.peg.379 or g.2448.peg.867)) or (g.2448.peg.307 or g.2448.peg.379 or g.2448.peg.867)
   MetaNetX MNXR2903

116. 3-hydroxyacyl-CoA dehydratase (3-hydroxydecanoyl-CoA) (ECOAH4), EC 4.2.1.17
   (S)-3-Hydroxydecanoyl-CoA <-> trans-Dec-2-enoyl-CoA + H2O  (cytosol)
   Genes: g.2448.peg.307 or g.2448.peg.2616 or g.2448.peg.424 or g.2448.peg.2147
   MetaNetX MNXR1868

117. acyl-CoA dehydrogenase (decanoyl-CoA), reversed (ACOAD4rev), EC 1.3.8.7, 1.3.8.8
   trans-Dec-2-enoyl-CoA + H+ + NADH -> Decanoyl-CoA (n-C10:0CoA) + NAD+  (cytosol)
   Genes: g.2448.peg.2925 or g.2448.peg.353 or g.2448.peg.2336 or g.2448.peg.1654 or g.2448.peg.1465
   MetaNetX MNXR417

118. 3-hydroxyacyl-CoA dehydrogenase (3-oxododecanoyl-CoA) (HACD5), EC 1.1.1.35
   3-Oxododecanoyl-CoA + H+ + NADH <-> (S)-3-Hydroxydodecanoyl-CoA + NAD+  (cytosol)
   Genes: (g.2448.peg.867 and (g.2448.peg.307 or g.2448.peg.379 or g.2448.peg.867)) or (g.2448.peg.867 or g.2448.peg.379 or g.2448.peg.307)
   MetaNetX MNXR2904

119. 3-hydroxyacyl-CoA dehydratase (3-hydroxydodecanoyl-CoA) (ECOAH5), EC 4.2.1.17
   (S)-3-Hydroxydodecanoyl-CoA <-> trans-Dodec-2-enoyl-CoA + H2O  (cytosol)
   Genes: g.2448.peg.2147 or g.2448.peg.424 or g.2448.peg.2616 or g.2448.peg.307
   MetaNetX MNXR1869

120. acyl-CoA dehydrogenase (dodecanoyl-CoA), reversed (ACOAD5rev), EC 1.3.8.7, 1.3.8.8
   trans-Dodec-2-enoyl-CoA + H+ + NADH -> Dodecanoyl-CoA (n-C12:0CoA) + NAD+  (cytosol)
   Genes: g.2448.peg.1465 or g.2448.peg.1654 or g.2448.peg.2336 or g.2448.peg.2925 or g.2448.peg.353
   MetaNetX MNXR419

121. 3-hydroxyacyl-CoA dehydrogenase (3-oxotetradecanoyl-CoA) (HACD6), EC 1.1.1.35
   3-Oxotetradecanoyl-CoA + H+ + NADH <-> (S)-3-Hydroxytetradecanoyl-CoA + NAD+  (cytosol)
   Genes: (g.2448.peg.867 and (g.2448.peg.307 or g.2448.peg.379 or g.2448.peg.867)) or (g.2448.peg.307 or g.2448.peg.379 or g.2448.peg.867)
   MetaNetX MNXR2905

122. 3-hydroxyacyl-CoA dehydratase (3-hydroxytetradecanoyl-CoA) (ECOAH6), EC 4.2.1.17
   (S)-3-Hydroxytetradecanoyl-CoA <-> H2O + trans-Tetradec-2-enoyl-CoA  (cytosol)
   Genes: g.2448.peg.424 or g.2448.peg.2616 or g.2448.peg.2147 or g.2448.peg.307
   MetaNetX MNXR1870

123. acyl-CoA dehydrogenase (tetradecanoyl-CoA), reversed (ACOAD6rev), EC 1.3.8.7, 1.3.8.8
   H+ + NADH + trans-Tetradec-2-enoyl-CoA -> NAD+ + Tetradecanoyl-CoA (n-C14:0CoA)  (cytosol)
   Genes: g.2448.peg.2336 or g.2448.peg.353 or g.2448.peg.2925 or g.2448.peg.1465 or g.2448.peg.1654
   MetaNetX MNXR421

124. 3-hydroxyacyl-CoA dehydrogenase (3-oxohexadecanoyl-CoA) (HACD7), EC 1.1.1.35
   3-oxopalmitoyl-CoA(4-) + H+ + NADH <-> (S)-3-Hydroxyhexadecanoyl-CoA + NAD+  (cytosol)
   Genes: ((g.2448.peg.307 or g.2448.peg.379 or g.2448.peg.867) and g.2448.peg.867) or (g.2448.peg.307 or g.2448.peg.379 or g.2448.peg.867)
   MetaNetX MNXR2906

125. 3-hydroxyacyl-CoA dehydratase (3-hydroxyhexadecanoyl-CoA) (ECOAH7), EC 4.2.1.17
   (S)-3-Hydroxyhexadecanoyl-CoA <-> H2O + trans-Hexadec-2-enoyl-CoA  (cytosol)
   Genes: g.2448.peg.2616 or g.2448.peg.424 or g.2448.peg.2147 or g.2448.peg.307
   MetaNetX MNXR1871

126. acyl-CoA dehydrogenase (hexadecanoyl-CoA), irreversible (ACOAD7i), EC 1.3.8.7, 1.3.8.8
   H+ + trans-Hexadec-2-enoyl-CoA + NADH -> NAD+ + Palmitoyl-CoA (n-C16:0CoA)  (cytosol)
   Genes: g.2448.peg.1654 or g.2448.peg.1465 or g.2448.peg.353 or g.2448.peg.2925 or g.2448.peg.2336
   MetaNetX MNXR423

127. 3-hydroxyadipyl-CoA dehydrogenase (NADH) (HADPCOADH3), EC 1.1.1.35
   (3S)-3-Hydroxyadipyl-CoA + NAD+ -> H+ + NADH + 3-Oxoadipyl-CoA  (cytosol)
   Genes: (g.2448.peg.867 and (g.2448.peg.307 or g.2448.peg.379 or g.2448.peg.867)) or (g.2448.peg.307 or g.2448.peg.867 or g.2448.peg.379)
   MetaNetX MNXR60328

128. beta-ketoacyl-ACP synthase (KAS14), EC 2.3.1.41
   Acetyl-ACP + H+ + Malonyl-[acyl-carrier protein] -> acyl carrier protein + Acetoacetyl-ACP + CO2  (cytosol)
   Genes: (unknown gene and g.2448.peg.930) or g.2448.peg.3198
   MetaNetX MNXR83172

129. 3-oxoacyl-[acyl-carrier-protein] reductase (n-C4:0) (3OAR40), EC 1.1.1.100
   Acetoacetyl-ACP + H+ + NADPH <-> (3R)-3-Hydroxyacyl-[acyl-carrier protein] + NADP+  (cytosol)
   Genes: g.2448.peg.620 or g.2448.peg.48 or g.2448.peg.133 or g.2448.peg.1751 or g.2448.peg.761
   MetaNetX MNXR74285

Genes: g.2448.peg.48, g.2448.peg.620, g.2448.peg.133, g.2448.peg.1751, g.2448.peg.761, g.2448.peg.930, g.2448.peg.3198, g.2448.peg.2925, g.2448.peg.353, g.2448.peg.2336, g.2448.peg.1654, g.2448.peg.1465, g.2448.peg.2066, g.2448.peg.2147, g.2448.peg.2616, g.2448.peg.424, g.2448.peg.307, g.2448.peg.867, g.2448.peg.718, g.2448.peg.951, g.2448.peg.711, g.2448.peg.379